staphyloxanthin biosynthesis in an organism or community that the file does not name
Subsystem of M_xanthus_model_V5_3 (BondonMickael/M_xanthus-E_coli-Predation), a genome-scale metabolic model of an organism or community that the file does not name. It holds 3 reactions and 1 gene.
The model file names no subsystems; reactions are grouped by the subsystem or pathway that their identifiers have in BiGG, VMH, KEGG or MetaCyc, so a group may be only a fragment of its pathway.

1. 4,4'-diapophytoene:FAD oxidoreductase [c] (rxn16593_c), EC 1.3.8.2
   4,4'-Diaponeurosporene + FADH2 -> 4,4'-Diapo-zeta-carotene + FAD + H+  (cytosol)
   Genes: MXAN_7517

2. 4,4'-diapophytoene:FAD oxidoreductase [c] (rxn16592_c), EC 1.3.8.2
   4,4'-Diapo-zeta-carotene + FADH2 -> 4,4'-Diapophytofluene + FAD + H+  (cytosol)
   Genes: MXAN_7517

3. 4,4'-diapophytoene:FAD oxidoreductase [c] (rxn16565_c), EC 1.3.8.2
   4,4'-Diapophytofluene + FADH2 -> Dehydrosqualene + FAD + H+  (cytosol)
   Genes: MXAN_7517